Starch and sucrose metabolism in an organism or community that the file does not name
Subsystem of SRR9206474.asm1 (Gibbons-Lab/2021_microbiome_course_data), a genome-scale metabolic model of an organism or community that the file does not name. It holds 9 reactions and 9 genes.
The model file names no subsystems; reactions are grouped by the subsystem or pathway that their identifiers have in BiGG, VMH, KEGG or MetaCyc, so a group may be only a fragment of its pathway.

1. Beta-glucosidase, EC 3.2.1.21, 3.2.1.74
   Cellobiose + H2O <-> 2 D-Glucose  (cytosol)
   Genes: k141_478_18 or k141_606_37
   KEGG R00306, R06104; MetaNetX MNXR96241

2. Maltose 6  phosphate glucosidase, EC 3.2.1.122
   H2O + Maltose 6'-phosphate <-> D-Glucose 6-phosphate + D-Glucose  (cytosol)
   Rhea 20421, 20422; KEGG R00838, R06115; MetaNetX MNXR101336

3. Beta-glucoside kinase
   ATP + Cellobiose + H2O -> ADP + D-Glucose 6-phosphate + D-Glucose + H+  (cytosol)
   Genes: k141_479_67
   MetaNetX MNXR96243

4. Glycogen synthase  ADPGlc   4 units
   4 ADPglucose -> 4 ADP + Glycogen 4 units linear glucan + 4 H+  (cytosol)

5. 1 4 alpha glucan branching enzyme  glyg4n   bglyg4n
   Glycogen 4 units linear glucan -> Branching glycogen 4 units  (cytosol)
   Genes: k141_1100_11

6. Glycogen phosphorylase  4 units
   Branching glycogen 4 units + 4 Phosphate -> 4 D-Glucose 1-phosphate  (cytosol)

7. Glycogen debranching enzyme  bglyg4n   glyg4n
   Branching glycogen 4 units -> Glycogen 4 units linear glucan  (cytosol)

8. Alpha glucosidase, EC 3.2.1.20
   H2O + Maltose -> 2 D-Glucose  (cytosol)
   Genes: k141_1100_11 or k141_1464_23 or k141_1548_4 or k141_1844_2 or k141_709_53
   KEGG R00028; MetaNetX MNXR101350

9. PGMT_2
   Beta D Glucose 1 phosphate -> D-Glucose 6-phosphate  (cytosol)
   Genes: k141_636_182

Genes: k141_478_18, k141_606_37, k141_479_67, k141_1100_11, k141_1464_23, k141_1548_4, k141_1844_2, k141_709_53, k141_636_182